One subsystem of SRR22360821_bin.11 (ParkinsonLab/Chicken_microbiome), a genome-scale metabolic model of an organism or community that the file does not name: 3 reactions and 1 gene.

1. Propanoate:CoA ligase (AMP-forming), EC 6.2.1.17
   ATP + CoA + Propionate → H+ + PPi + AMP + Propionyl-CoA  (cytosol)
   Genes: k141_83439_3962_2406
   KEGG R00925; MetaNetX MNXR106753

2. ATP:propanoate adenylyltransferase, EC 6.2.1.17
   ATP + Propionate → PPi + Propionyladenylate  (cytosol)
   Genes: k141_83439_3962_2406
   KEGG R01354; MetaNetX MNXR106947

3. Propionyladenylate:CoA propionyltransferase, EC 6.2.1.17
   CoA + Propionyladenylate → H+ + AMP + Propionyl-CoA  (cytosol)
   Genes: k141_83439_3962_2406
   KEGG R00926; MetaNetX MNXR106754

Subsystem: beta-alanine biosynthesis II